A KEGG organism pathway
Organism: Staphylococcus aureus subsp. aureus ST228/16035 (MRSA) (Prokaryotes > Bacteria > Bacilli > Staphylococcus)
Derived from the reference map by orthology, which does not show that the pathway is active here.
Only part of this genome's gene assignments is listed here.

Reactions:
- 3-Hydroxyanthranilate => Cinnavalininate. 2 3-Hydroxyanthranilate + 4 Oxygen <=> Cinnavalininate + 2 Superoxide + 2 Hydrogen peroxide + 2 H+ (R02670, EC 1.11.1.6). Catalysed by catalase: katA (SAI4T8_1009590).
- Indole-3-acetaldehyde => Indole-3-acetate. Indole-3-acetaldehyde + NAD+ + H2O <=> Indole-3-acetate + NADH + H+ (R02678, EC 1.2.1.3). Catalysed by aldehyde dehydrogenase (NAD+): SAI4T8_1001200, aldA (SAI4T8_1015640).
- 2-Oxoadipate => Glutaryl-CoA. 2-Oxoadipate + CoA + NAD+ <=> Glutaryl-CoA + CO2 + NADH + H+ (R01933, EC 1.2.1.-). Catalysed by dihydrolipoyl dehydrogenase: pdhD (SAI4T8_1007790), SAI4T8_1011050; 2-oxoglutarate dehydrogenase E2 component (dihydrolipoamide succinyltransferase): odhB (SAI4T8_1010200).
- Glutaryl-CoA => Crotonoyl-CoA. Glutaryl-CoA + Electron-transferring flavoprotein <=> Crotonoyl-CoA + Reduced electron-transferring flavoprotein + CO2 (R02488, EC 1.3.8.6). Catalysed by glutaryl-CoA dehydrogenase: fadD (SAI4T8_1001780).
- Acetoacetyl-CoA => Acetyl-CoA. 2 Acetyl-CoA <=> CoA + Acetoacetyl-CoA (R00238, EC 2.3.1.9). Catalysed by acetyl-CoA C-acetyltransferase: SAI4T8_1002720, SAI4T8_1004450.
- 5-Hydroxyindoleacetaldehyde => 5-Hydroxyindoleacetate. 5-Hydroxyindoleacetaldehyde + NAD+ + H2O <=> 5-Hydroxyindoleacetate + H+ + NADH (R04903, EC 1.2.1.3). Catalysed by aldehyde dehydrogenase (NAD+): SAI4T8_1001200, aldA.

Name of this pathway: Tryptophan metabolism - Staphylococcus aureus subsp. aureus ST228/16035 (MRSA)
KEGG pathway sauq00380
Class: Metabolism > Amino acid metabolism
